One subsystem of AGORA2 Staphylococcus aureus subsp aureus WBG10049, a genome-scale metabolic model of Staphylococcus aureus subsp aureus WBG10049, version 2.01: 4 reactions and 4 genes.

1. Adenine Phosphoribosyltransferase, EC 2.4.2.7, 2.4.2.8
   Adenine + 5-Phospho-alpha-D-ribose 1-diphosphate → AMP + Diphosphate  (cytosol)
   Genes: SAXG_RS12155

2. Guanine Phosphoribosyltransferase, EC 2.4.2.22, 2.4.2.7, 2.4.2.8
   Guanine + 5-Phospho-alpha-D-ribose 1-diphosphate → GMP + Diphosphate  (cytosol)
   Genes: SAXG_RS06630

3. Hypoxanthine Phosphoribosyltransferase (Hypoxanthine), EC 2.4.2.8
   Hypoxanthine + 5-Phospho-alpha-D-ribose 1-diphosphate → IMP + Diphosphate  (cytosol)
   Genes: SAXG_RS06630

4. uracil phosphoribosyltransferase, EC 2.4.2.9
   5-Phospho-alpha-D-ribose 1-diphosphate + uracil → Diphosphate + UMP  (cytosol)
   Genes: (SAXG_RS09735 or SAXG_RS14280) and SAXG_RS09735

Genes: SAXG_RS12155, SAXG_RS06630, SAXG_RS09735, SAXG_RS14280

Subsystem: Nucleotide salvage pathway